One subsystem of bin30.mdl (vicru93/Community-scale-metabolic-modelling-in-AD), a genome-scale metabolic model of an organism or community that the file does not name: 7 reactions and 9 genes.
The model file names no subsystems; reactions are grouped by the subsystem or pathway that their identifiers have in BiGG, VMH, KEGG or MetaCyc, so a group may be only a fragment of its pathway.

1. N-acetylmuramate 6-phosphate hydro-lyase (N-acetyl-D-glucosamine 6-phosphate forming), EC 4.2.1.126
   H2O + MurNAc 6-phosphate <-> H+ + D-Lactate + N-Acetyl-D-glucosamine 6-phosphate  (cytosol)
   Genes: bin30.fa_assembly.RAST.CDS.1073

2. UDP-N-acetylmuramate:NADP+ oxidoreductase, EC 1.1.1.158, 1.3.1.98
   NADP + UDP-MurNAc <-> NADPH + H+ + UDP-N-acetylglucosamine enolpyruvate  (cytosol)
   Genes: (bin30.fa_assembly.RAST.CDS.1292 and bin30.fa_assembly.RAST.CDS.1292_mRNA) or bin30.fa_assembly.RAST.CDS.1292

3. D-Glucosamine 1-phosphate 1,6-phosphomutase, EC 5.4.2.10
   D-Glucosamine1-phosphate <-> D-Glucosamine phosphate  (cytosol)
   Genes: bin30.fa_assembly.RAST.CDS.1251

4. D-glucosamine-6-phosphate aminohydrolase (ketol isomerizing), EC 3.5.99.6
   H2O + D-Glucosamine phosphate -> NH3 + D-fructose-6-phosphate  (cytosol)
   Genes: bin30.fa_assembly.RAST.CDS.1420 and bin30.fa_assembly.RAST.CDS.325 and bin30.fa_assembly.RAST.CDS.1420_mRNA

5. Acetyl-CoA:D-glucosamine-1-phosphate N-acetyltransferase, EC 2.3.1.157
   Acetyl-CoA + D-Glucosamine1-phosphate -> N-Acetyl-D-glucosamine1-phosphate + CoA + H+  (cytosol)

6. UTP:N-acetyl-alpha-D-glucosamine-1-phosphate uridylyltransferase, EC 2.7.7.23
   UTP + N-Acetyl-D-glucosamine1-phosphate -> PPi + UDP-N-acetylglucosamine  (cytosol)

7. Phosphoenolpyruvate:UDP-N-acetyl-D-glucosamine 1-carboxyvinyl-transferase, EC 2.5.1.7
   UDP-N-acetylglucosamine + Phosphoenolpyruvate -> Phosphate + UDP-N-acetylglucosamine enolpyruvate  (cytosol)
   Genes: bin30.fa_assembly.RAST.CDS.1291 and bin30.fa_assembly.RAST.CDS.1291_mRNA

Subsystem: Amino sugar and nucleotide sugar metabolism